Exchange in Yarrowia lipolytica CLIB122
Subsystem of blankName (SysBioChalmers/Yarrowia_Multifactor), a genome-scale metabolic model of Yarrowia lipolytica CLIB122. It holds 151 reactions and 1 gene.

1. raffinose invertase (4042)
   raffinose [extracellular] + 73.4131 prot_Q6C2U0 [cytoplasm] -> melibiose [extracellular] + D-fructose [extracellular]
   Genes: YALI0F05192g

Boundary reactions, extracellular, leaves the system: (1-3)-beta-D-glucan; (R)-lactate; (R)-mevalonate; (S)-lactate; 2-isopropylmalate; carbon dioxide; citrate; glycerol; L-glycine; L-alanine; L-arabinitol; L-asparagine; L-aspartate; L-glutamate; L-lysine; L-serine; L-threonine; myo-inositol; palmitate; stearate; succinate; urea.

Boundary reactions, extracellular, closed by default: (R)-carnitine; (R)-pantothenate; (R,R)-2,3-butanediol; (S)-malate; 1-(sn-glycero-3-phospho)-1D-myo-inositol; 1-acylglycerophosphocholine; 2'-deoxyadenosine; 2'-deoxyguanosine; 2'-deoxyinosine; 2'-deoxyuridine; 2-oxoglutarate; 4-aminobenzoate; 5-aminolevulinate; 5-formyltetrahydrofolic acid; 7,8-diaminononanoate; 8-amino-7-oxononanoate; 9H-xanthine; acetaldehyde; acetate; adenine; adenosine 3',5'-bismonophosphate; adenosine; allantoate; allantoin; trehalose; alpha-D-glucosamine 6-phosphate; bicarbonate; biotin; choline; cytidine; cytosine; D-arabinose; D-fructose; D-galactose; D-galacturonate; D-glucitol; D-mannose; D-ribose; D-xylose; decanoate; deoxycytidine; dTTP; episterol; ergosterol; ethanol; ethanolamine; fecosterol; FMN; folate; formate; fumarate; gamma-aminobutyrate; glutathione disulfide; glutathione; glycolaldehyde; glyoxylate; guanine; guanosine; hexadecanal; hypoxanthine; inosine; iron; isoamyl acetate; isoamylol; L-arabinose; L-arginine; L-cysteine; L-glucitol; L-glutamine; L-histidine; L-homoserine; L-isoleucine; L-leucine; L-methionine; L-phenylalanine; L-proline; L-sorbose; L-tryptophan; L-tyrosine; L-valine; lanosterol; laurate; maltose; nicotinate; NMN; octanoate; ornithine; oxaloacetate; palmitoleate; pectin; potassium_K.H; putrescine; pyridoxine; pyruvate; riboflavin; S-adenosyl-L-methionine; S-methyl-L-methionine; sn-glycero-3-phosphocholine; sodium_Na.H; spermidine; spermine; sucrose; sulphite; taurine; TDP; thiamine; TMP; thymidine; uracil; uridine; xanthosine; xylitol; zymosterol; 14-demethyllanosterol; ergosta-5,7,22,24(28)-tetraen-3beta-ol; butyrate; hexanoate; oleate; myristate; raffinose; melibiose.

Boundary reactions, extracellular, both ways: ammonium; H+_p+1; oxygen; phosphate; sulphate; H2O.

Boundary reactions, extracellular, enters the system: D-glucose.